One subsystem of 457389.0 (lanl/friendlyNets), a genome-scale metabolic model of Bacteroides sp. 3_1_13: 10 reactions and 11 genes.
The model file names no subsystems; reactions are grouped by the subsystem or pathway that their identifiers have in BiGG, VMH, KEGG or MetaCyc, so a group may be only a fragment of its pathway.

- S-Adenosyl-L-methionine + Malonyl-acyl-carrierprotein- <=> S-Adenosyl-homocysteine + Malonyl-acp-methyl-ester in the cytosol. rxn41452_c0 (EC 2.1.1.197), encoded by WP_049702469.1.
- Malonyl-acp-methyl-ester + Malonyl-acyl-carrierprotein- <=> CO2 + ACP + 3-Ketoglutaryl-ACP-methyl-ester in the cytosol. 3-oxo-glutaryl-[acp] methyl ester synthase, encoded by WP_008020539.1 or WP_004315552.1 or WP_049701833.1 or WP_049701834.1.
- 3-Ketoglutaryl-ACP-methyl-ester + NADPH + H+ <=> 3-Hydroxyglutaryl-ACP-methyl-ester + NADP in the cytosol. 3-oxo-glutaryl-[acp] methyl ester reductase (EC 1.1.1.100), encoded by WP_004299904.1 or WP_049703238.1 or WP_004326234.1.
- 3-Hydroxyglutaryl-ACP-methyl-ester => H2O + Enoylglutaryl-ACP-methyl-esters in the cytosol. RXN-11477 (EC 4.2.1.59), encoded by WP_004301699.1.
- Enoylglutaryl-ACP-methyl-esters + NADPH + H+ <=> Glutaryl-ACP-methyl-esters + NADP in the cytosol. RXN-11478 (EC 1.3.1.10), encoded by WP_004301687.1.
- Malonyl-acyl-carrierprotein- + Glutaryl-ACP-methyl-esters => CO2 + ACP + 3-Ketopimeloyl-ACP-methyl-esters in the cytosol. RXN-11479 (EC 2.3.1.41), encoded by WP_008020539.1.
- 3-Ketopimeloyl-ACP-methyl-esters + NADPH + H+ <=> NADP + 3-hydroxypimeloyl-ACP-methyl-esters in the cytosol. 3-oxo-pimeloyl-[acp] methyl ester reductase (EC 1.1.1.100), encoded by WP_004299904.1 or WP_049703238.1 or WP_004326234.1.
- 3-hydroxypimeloyl-ACP-methyl-esters => H2O + Enoylpimeloyl-ACP-methyl-esters in the cytosol. RXN-11481 (EC 4.2.1.59), encoded by WP_004301699.1.
- Enoylpimeloyl-ACP-methyl-esters + NADPH + H+ <=> NADP + O-[S-(6-methoxycarbonylhexanoyl)pantetheine-4'-phosphoryl]-L-serine(1-) residue in the cytosol. RXN-11482 (EC 1.3.1.10), encoded by WP_004301687.1.
- 2 S-Adenosyl-L-methionine + L-Cysteine + Dethiobiotin => L-Alanine + 2 L-Methionine + BIOT + 2 5'-Deoxyadenosine in the cytosol. biotin synthase (EC 2.8.1.6), encoded by WP_049702472.1.

Genes: WP_004299904.1, WP_049703238.1, WP_004326234.1, WP_004301687.1, WP_004301699.1, WP_008020539.1, WP_004315552.1, WP_049701833.1, WP_049701834.1, WP_049702469.1, WP_049702472.1

Subsystem: biotin biosynthesis I